Peptidoglycan biosynthesis in Ligilactobacillus salivarius
Subsystem of Lactobacillus salivarius strain NCIMB8818 (Tjmoutinho/Lactobacillus), a genome-scale metabolic model of Ligilactobacillus salivarius. It holds 7 reactions and 4 genes.
The model file names no subsystems; reactions are grouped by the subsystem or pathway that their identifiers have in BiGG, VMH, KEGG or MetaCyc, so a group may be only a fragment of its pathway.

reaction | equation | compartment | EC | gene rule | PMID
UDP-N-acetylmuramoyl-L-alanyl-D-glutamate:L-lysine gamma-ligase (ADP-forming) | ATP + L-Lysine + UDP-N-acetylmuramoyl-L-alanyl-D-glutamate ⇌ ADP + Phosphate + H+ + UDP-N-acetylmuramoyl-L-alanyl-D-glutamyl-L-lysine | cytosol | 6.3.2.7 | 1624__SBML_DOT.SBML_DOT__peg_._1592 | -
Undecaprenyl-diphosphate phosphohydrolase | H2O + Bactoprenyl diphosphate → Phosphate + 2 H+ + Undecaprenylphosphate | cytosol | 3.6.1.27 | - | -
UDPMurAc(oyl-L-Ala-D-gamma-Glu-L-Lys-D-Ala-D-Ala):undecaprenyl-phosphate phospho-N-acetylmuramoyl-pentapeptide-transferase | Undecaprenylphosphate + UDPMurAc(oyl-L-Ala-D-gamma-Glu-L-Lys-D-Ala-D-Ala) ⇌ UMP + MurAc(oyl-L-Ala-D-gamma-Glu-L-Lys-D-Ala-D-Ala)-diphospho- undecaprenol | cytosol | 2.7.8.13 | 1624__SBML_DOT.SBML_DOT__peg_._119 | -
UDP-N-acetylmuramoyl-L-alanyl-gamma-D-glutamyl-meso-2,6-diaminopimeloyl-D-alanyl-D-alanine:undecaprenyl-phosphate phospho-N-acetylmuramoyl-pentapeptide-transferase | Undecaprenylphosphate + UDP-N-acetylmuramoyl-L-alanyl-D-glutamyl-6-carboxy-L-lysyl-D-alanyl- D-alanine ⇌ UMP + Undecaprenyl-diphospho-N-acetylmuramoyl-L-alanyl-D-glutamyl-meso-2-6-diaminopimeloyl-D-alanyl-D-alanine | cytosol | 2.7.8.13 | 1624__SBML_DOT.SBML_DOT__peg_._119 | -
UDP-N-acetyl-D-glucosamine:undecaprenyl-diphospho-N-acetylmuramoyl-L-alanyl-gamma-D-glutamyl-meso-2,6-diaminopimeloyl-D-alanyl-D-alanine 4-beta-N-acetylglucosaminlytransferase | UDP-N-acetylglucosamine + Undecaprenyl-diphospho-N-acetylmuramoyl-L-alanyl-D-glutamyl-meso-2-6-diaminopimeloyl-D-alanyl-D-alanine ⇌ UDP + Undecaprenyl-diphospho-N-acetylmuramoyl--N-acetylglucosamine-L-ala-D-glu-meso-2-6-diaminopimeloyl-D-ala-D-ala | cytosol | 2.4.1.227 | 1624__SBML_DOT.SBML_DOT__peg_._117 | -
UDP-N-acetyl-D-glucosamine:N-acetyl-alpha-D-muramyl(oyl-L-Ala-gamma-D-Glu-L-Lys-D-Ala-D-Ala)-diphosphoundecaprenol 4-beta-N-acetylglucosaminlytransferase | UDP-N-acetylglucosamine + MurAc(oyl-L-Ala-D-gamma-Glu-L-Lys-D-Ala-D-Ala)-diphospho- undecaprenol ⇌ UDP + Undecaprenyl-diphospho-N-acetylmuramoyl-(N-acetylglucosamine)-L-alanyl-gamma-D-glutamyl-L-lysyl-D-alanyl-D-alanine | cytosol | 2.4.1.227 | 1624__SBML_DOT.SBML_DOT__peg_._117 | -
Undecaprenyl-diphospho-N-acetylmuramoyl-(N-acetylglucosamine)-L-alanyl-gamma-D-glutamyl-L-lysyl-D-alanyl-D-alanine:ammonia ligase (ADP-forming) | ATP + NH3 + Undecaprenyl-diphospho-N-acetylmuramoyl-(N-acetylglucosamine)-L-alanyl-gamma-D-glutamyl-L-lysyl-D-alanyl-D-alanine → ADP + Phosphate + H+ + Undecaprenyl-diphospho-N-acetylmuramoyl-(N-acetylglucosamine)-L-alanyl-D-isoglutaminyl-L-lysyl-D-alanyl-D-alanine | cytosol | 6.3.5.- | 1624__SBML_DOT.SBML_DOT__peg_._1601 | -